MCF7model (SysBioChalmers/EnzymeConstrained_humanModels): Purine metabolism
Organism: Homo sapiens
78 reactions and 86 genes.

1. HMR_3998, EC 3.6.1.5, 3.6.1.6
   ADP + H2O => AMP + Pi  (cytosol)
   Genes: ENTPD2 or ENTPD1 or CANT1 or ENTPD5 or ENTPD8 or ENTPD4 or ENTPD6

2. HMR_4000, EC 4.6.1.1, 4.6.1.2
   ATP => cAMP + PPi  (cytosol)
   Genes: ENSG00000123201 or ADCY3 or NPR2 or ADCY9 or ADCY1 or ADCY5 or ADCY6

3. HMR_4014, EC 3.1.4.17
   cAMP + H2O => AMP  (cytosol)
   Genes: PDE8A or ENSG00000112541 or PDE6A or PDE6B or IL18BP or PDE5A or PDE3B or PDE6D or PDE9A or PDE4B or PDE7A

4. HMR_4002, EC 2.7.4.3
   2 ADP <=> AMP + ATP  (cytosol)
   Genes: AK2 or AK6 or AK1 or AK7 or AK3 or AK9 or AK4

5. HMR_4004, EC 2.7.4.3
   2 ADP <=> AMP + ATP  (mitochondria)
   Genes: AK2 or AK6 or AK1 or AK7 or AK3 or AK9 or AK4

6. HMR_4010, EC 3.1.3.5
   AMP + H2O => adenosine + Pi  (cytosol)
   Genes: ACP3 or NT5C2 or NT5C3A or NT5C or NT5E or NT5C3B or NT5M

7. HMR_4012, EC 2.7.1.20, 2.7.1.74
   adenosine + ATP => ADP + AMP  (cytosol)
   Genes: ADK or DCK

8. HMR_4481, EC 3.5.4.4
   adenosine + H2O => inosine + NH3  (cytosol)
   Genes: ADA

9. HMR_4574, EC 2.4.2.1
   inosine + Pi <=> hypoxanthine + ribose-1-phosphate  (cytosol)
   Genes: PNP

10. HMR_4418, EC 2.4.2.8
   IMP + PPi <=> hypoxanthine + PRPP  (cytosol)
   Genes: HPRT1

11. HMR_4709, EC 2.4.2.1, 2.4.2.4
   2-deoxy-D-ribose-1-phosphate + hypoxanthine <=> deoxyinosine + Pi  (cytosol)
   Genes: PNP

12. HMR_4085, EC 2.4.2.7
   AMP + PPi <=> adenine + PRPP  (cytosol)
   Genes: APRT

13. HMR_4695, EC 2.4.2.1, 2.4.2.4
   2-deoxy-D-ribose-1-phosphate + adenine <=> deoxyadenosine + Pi  (cytosol)
   Genes: PNP

14. HMR_4694, EC 3.5.4.4
   deoxyadenosine + H2O => deoxyinosine + NH3  (cytosol)
   Genes: ADA

15. HMR_4406, EC 2.4.2.14
   glutamine + H2O + PRPP => 5-phosphoribosylamine + glutamate + PPi  (cytosol)
   Genes: PPAT

16. HMR_4799, EC 6.3.4.13
   5-phosphoribosylamine + ATP + glycine => ADP + GAR + Pi  (cytosol)
   Genes: GART

17. HMR_4452, EC 2.4.2.8
   GMP + PPi <=> guanine + PRPP  (cytosol)
   Genes: HPRT1

18. HMR_4603, EC 2.4.2.1, 2.4.2.4
   2-deoxy-D-ribose-1-phosphate + guanine <=> deoxyguanosine + Pi  (cytosol)
   Genes: PNP

19. HMR_4600, EC 2.7.1.113
   ATP + deoxyguanosine => ADP + dGMP  (cytosol)
   Genes: DGUOK

20. HMR_4602, EC 3.1.3.5
   dGMP + H2O => deoxyguanosine + Pi  (cytosol)
   Genes: ACP3 or NT5C2 or NT5C3A or NT5C or NT5E or NT5C3B or NT5M

21. HMR_5353, EC 2.7.4.8
   ADP + dGDP <=> ATP + dGMP  (cytosol)
   Genes: GUK1

22. HMR_4651, EC 2.4.2.15, 2.4.2.1
   guanosine + Pi <=> guanine + ribose-1-phosphate  (cytosol)
   Genes: PNP

23. HMR_4081, EC 3.1.3.5
   AMP + H2O => adenosine + Pi  (extracellular)
   Genes: ACP3 or NT5C2 or NT5C3A or NT5C or NT5E or NT5C3B or NT5M

24. HMR_4482, EC 3.5.4.4
   adenosine + H2O => inosine + NH3  (extracellular)
   Genes: ADA

25. HMR_4082, EC 3.1.3.5
   AMP + H2O => adenosine + Pi  (mitochondria)
   Genes: ACP3 or NT5C2 or NT5C3A or NT5C or NT5E or NT5C3B or NT5M

26. HMR_4020, EC 2.7.4.8
   ADP + GDP <=> ATP + GMP  (cytosol)
   Genes: GUK1

27. HMR_4419, EC 1.7.1.7
   GMP + H+ + NADPH => IMP + NADP+ + NH3  (cytosol)
   Genes: GMPR2 or GMPR

28. HMR_4038, EC 3.5.4.10
   FAICAR <=> H2O + IMP  (cytosol)
   Genes: ATIC

29. HMR_4040, EC 1.1.1.205
   H2O + IMP + NAD+ => H+ + NADH + xanthosine-5-phosphate  (cytosol)
   Genes: IMPDH1 or IMPDH2

30. HMR_4046, EC 6.3.5.2
   ATP + glutamine + H2O + xanthosine-5-phosphate => AMP + glutamate + GMP + PPi  (cytosol)
   Genes: GMPS

31. HMR_4449, EC 3.1.3.5
   GMP + H2O => guanosine + Pi  (cytosol)
   Genes: ACP3 or NT5C2 or NT5C3A or NT5C or NT5E or NT5C3B or NT5M

32. HMR_4453, EC 6.3.4.1
   ATP + NH3 + xanthosine-5-phosphate => AMP + GMP + PPi  (cytosol)
   Genes: GMPS

33. HMR_4042, EC 6.3.4.4
   aspartate + GTP + IMP => adenylosuccinate + GDP + Pi  (cytosol)
   Genes: ADSS2 or ADSS1

34. HMR_4412, EC 4.3.2.2
   AMP + fumarate <=> adenylosuccinate  (cytosol)
   Genes: TNRC6B or ADSL

35. HMR_4417, EC 3.1.3.5
   H2O + IMP => inosine + Pi  (cytosol)
   Genes: ACP3 or NT5C2 or NT5C3A or NT5C or NT5E or NT5C3B or NT5M

36. HMR_4022, EC 4.6.1.1, 4.6.1.2
   GTP => cGMP + PPi  (cytosol)
   Genes: ENSG00000123201 or ADCY3 or NPR2 or ADCY9 or ADCY1 or ADCY5 or ADCY6

37. HMR_4048, EC 3.1.4.17, 3.1.4.35
   cGMP + H2O => GMP  (cytosol)
   Genes: PDE8A or ENSG00000112541 or PDE6A or PDE6B or IL18BP or PDE5A or PDE3B or PDE6D or PDE9A or PDE4B or PDE7A

38. HMR_4080, EC 3.5.4.17, 3.5.4.6
   AMP + H2O => IMP + NH3  (cytosol)
   Genes: AMPD2

39. HMR_4134, EC 3.6.1.5, 3.6.1.6, 3.6.1.42
   GDP + H2O => GMP + Pi  (extracellular)
   Genes: ENTPD2 or ENTPD1 or CANT1 or ENTPD5 or ENTPD8 or ENTPD4 or ENTPD6

40. HMR_4450, EC 3.1.3.5
   GMP + H2O => guanosine + Pi  (extracellular)
   Genes: ACP3 or NT5C2 or NT5C3A or NT5C or NT5E or NT5C3B or NT5M

41. HMR_4168, EC 3.6.1.19, 3.6.1.8
   GTP + H2O => GMP + PPi  (cytosol)
   Genes: ITPA

42. HMR_4171, EC 2.7.1.40
   GDP + PEP => GTP + pyruvate  (cytosol)
   Genes: PKM

43. HMR_4290, EC 3.6.1.5
   H2O + ITP => IDP + Pi  (extracellular)
   Genes: ENTPD1 or ENTPD8

44. HMR_4486, EC 2.7.1.1
   glucose + ITP => glucose-6-phosphate + IDP  (cytosol)
   Genes: HK1 or HK2

45. HMR_4291, EC 2.7.4.6
   ADP + ITP <=> ATP + IDP  (cytosol)
   Genes: NME3 or NME4 or NME7 or NME6 or NME2

46. HMR_4488, EC 2.7.1.1
   fructose + ITP => fructose-6-phosphate + IDP  (cytosol)
   Genes: HK1 or HK2

47. HMR_4492, EC 2.7.1.1
   ITP + mannose => IDP + mannose-6-phosphate  (cytosol)
   Genes: HK1 or HK2

48. HMR_4495, EC 2.7.1.1
   glucosamine + ITP => glucosamine-6-phosphate + IDP  (cytosol)
   Genes: HK1 or HK2

49. HMR_4611, EC 1.17.4.1
   ATP + thioredoxin => dATP + H2O + oxidized thioredoxin  (cytosol)
   Genes: RRM2B or TXN or RRM1 or RRM2

50. HMR_4487, EC 2.7.1.1
   dATP + glucose => dADP + glucose-6-phosphate  (cytosol)
   Genes: HK1 or HK2

51. HMR_4421, EC 2.7.1.40
   dADP + PEP => dATP + pyruvate  (cytosol)
   Genes: PKM

52. HMR_4489, EC 2.7.1.1
   dATP + fructose => dADP + fructose-6-phosphate  (cytosol)
   Genes: HK1 or HK2

53. HMR_4480, EC 2.7.4.11, 2.7.4.3
   ADP + dADP <=> ATP + dAMP  (cytosol)
   Genes: AK2 or ACADVL or AK6 or ACOX3 or AK1 or ACADM or AK7 or AK3 or ACAD8 or AK9 or AK4 or ACAD9

54. HMR_4632, EC 3.1.3.5
   dAMP + H2O => deoxyadenosine + Pi  (cytosol)
   Genes: ACP3 or NT5C2 or NT5C3A or NT5C or NT5E or NT5C3B or NT5M

55. HMR_4044, EC 2.7.4.6
   ADP + dATP <=> ATP + dADP  (cytosol)
   Genes: NME3 or NME4 or NME7 or NME6 or NME2

56. HMR_4493, EC 2.7.1.1
   dATP + mannose => dADP + mannose-6-phosphate  (cytosol)
   Genes: HK1 or HK2

57. HMR_4496, EC 2.7.1.1
   dATP + glucosamine => dADP + glucosamine-6-phosphate  (cytosol)
   Genes: HK1 or HK2

58. HMR_4612, EC 1.17.4.1
   ADP + thioredoxin => dADP + H2O + oxidized thioredoxin  (cytosol)
   Genes: RRM2B or TXN or RRM1 or RRM2

59. HMR_4614, EC 1.17.4.1
   GTP + thioredoxin => dGTP + H2O + oxidized thioredoxin  (cytosol)
   Genes: RRM2B or TXN or RRM1 or RRM2

60. HMR_4570, EC 2.7.4.6
   ADP + dGTP <=> ATP + dGDP  (cytosol)
   Genes: NME3 or NME4 or NME7 or NME6 or NME2

61. HMR_4573, EC 2.7.1.40
   dGDP + PEP => dGTP + pyruvate  (cytosol)
   Genes: PKM

62. HMR_4615, EC 1.17.4.1
   GDP + thioredoxin => dGDP + H2O + oxidized thioredoxin  (cytosol)
   Genes: RRM2B or TXN or RRM1 or RRM2

63. HMR_4617, EC 1.17.4.1
   CTP + thioredoxin => dCTP + H2O + oxidized thioredoxin  (cytosol)
   Genes: RRM2B or TXN or RRM1 or RRM2

64. HMR_4618, EC 1.17.4.1
   thioredoxin + UTP => dUTP + H2O + oxidized thioredoxin  (cytosol)
   Genes: RRM2B or TXN or RRM1 or RRM2

65. HMR_4619, EC 1.17.4.1
   CDP + thioredoxin => dCDP + H2O + oxidized thioredoxin  (cytosol)
   Genes: RRM2B or TXN or RRM1 or RRM2

66. HMR_4621, EC 1.17.4.1
   thioredoxin + UDP => dUDP + H2O + oxidized thioredoxin  (cytosol)
   Genes: RRM2B or TXN or RRM1 or RRM2

67. HMR_4804, EC 4.1.1.21
   5-phosphoribosyl-4-carboxy-5-aminoimidazole <=> AIR + CO2  (cytosol)
   Genes: PAICS

68. HMR_4808, EC 6.3.5.3
   ATP + glutamine + H2O + N-formyl-GAR => 5-phosphoribosylformylglycinamidine + ADP + glutamate + Pi  (cytosol)
   Genes: PFAS

69. HMR_4802, EC 6.3.3.1
   5-phosphoribosylformylglycinamidine + ATP => ADP + AIR + Pi  (cytosol)
   Genes: GART

70. HMR_4810, EC 6.3.2.6
   5-phosphoribosyl-4-carboxy-5-aminoimidazole + aspartate + ATP => ADP + Pi + SAICAR  (cytosol)
   Genes: PAICS

71. HMR_4812, EC 4.3.2.2
   AICAR + fumarate <=> SAICAR  (cytosol)
   Genes: TNRC6B or ADSL

72. HMR_4814, EC 2.1.2.3
   10-formyl-THF + AICAR <=> FAICAR + THF  (cytosol)
   Genes: ATIC

73. HMR_5301, EC 2.7.1.48
   GTP + uridine => GDP + UMP  (cytosol)
   Genes: UCK1 or UCK2 or UCKL1

74. HMR_7144, EC 3.6.1.13, 3.6.1.53
   ADP-ribose + H2O => AMP + ribose-5-phosphate  (cytosol)
   Genes: NUDT5 or ADPRM or NUDT9

75. HMR_4016, EC 2.7.4.6
   ADP + GTP <=> ATP + GDP  (cytosol)
   Genes: NME3 or NME4 or NME7 or NME6 or NME2

76. HMR_4018, EC 2.7.4.6
   ADP + GTP <=> ATP + GDP  (mitochondria)
   Genes: NME3 or NME4 or NME7 or NME6 or NME2

77. HMR_4420, EC 2.7.4.6
   ADP + dATP => ATP + dADP  (mitochondria)
   Genes: NME3 or NME4 or NME7 or NME6 or NME2

78. HMR_4572, EC 2.7.4.6
   ADP + dGTP => ATP + dGDP  (mitochondria)
   Genes: NME3 or NME4 or NME7 or NME6 or NME2